# Cardiolipin Biosynthesis CL(16:1(9Z)/18:4(6Z,9Z,12Z,15Z)/22:6(4Z,7Z,10Z,13Z,16Z,19Z)/14:0) (SMP0284890)

Organism: Mus musculus
Category: Metabolite Pathway / Metabolic

## Description
Cardiolipin (CL) is an important component of the inner mitochondrial membrane where it constitutes about 20% of the total lipid composition. It is essential for the optimal function of numerous enzymes that are involved in mitochondrial energy metabolism (Wikipedia). Cardiolipin biosynthesis occurs mainly in the mitochondria, but there also exists an alternative synthesis route for CDP-diacylglycerol that takes place in the endoplasmic reticulum. This second route may supplement this pathway. All membrane-localized enzymes are coloured dark green in the image. First, dihydroxyacetone phosphate (or glycerone phosphate) from glycolysis is used by the cytosolic enzyme glycerol-3-phosphate dehydrogenase [NAD(+)] to synthesize sn-glycerol 3-phosphate. Second, the mitochondrial outer membrane enzyme glycerol-3-phosphate acyltransferase esterifies an acyl-group to the sn-1 position of sn-glycerol 3-phosphate to form 1-acyl-sn-glycerol 3-phosphate (lysophosphatidic acid or LPA). Third, the enzyme 1-acyl-sn-glycerol-3-phosphate acyltransferase converts LPA into phosphatidic acid (PA or 1,2-diacyl-sn-glycerol 3-phosphate) by esterifying an acyl-group to the sn-2 position of the glycerol backbone. PA is then transferred to the inner mitochondrial membrane to continue cardiolipin synthesis. Fourth, magnesium-dependent phosphatidate cytidylyltransferase catalyzes the conversion of PA into CDP-diacylglycerol. Fifth, CDP-diacylglycerol--glycerol-3-phosphate 3-phosphatidyltransferase synthesizes phosphatidylglycerophosphate (PGP). Sixth, phosphatidylglycerophosphatase and protein-tyrosine phosphatase dephosphorylates PGP to form phosphatidylglycerol (PG). Last, cardiolipin synthase catalyzes the synthesis of cardiolipin by transferring a phosphatidyl group from a second CDP-diacylglycerol to PG. It requires a divalent metal cation cofactor.

## Reactions among these elements
1. Dihydroxyacetone phosphate + NADH => Glycerol 3-phosphate + NAD; catalyst: Glycerol-3-phosphate dehydrogenase [NAD(+)], cytoplasmic (Gpd1)
2. LysoPA(16:1(9Z)/0:0) + Stearidonoyl-CoA => Coenzyme A + PA(16:1(9Z)/18:4(6Z,9Z,12Z,15Z)); catalyst: 1-Acyl-sn-glycerol-3-phosphate acyltransferase epsilon

## Proteins
Glycerol-3-phosphate dehydrogenase [NAD(+)], cytoplasmic (Gpd1, P13707); Glycerol-3-phosphate dehydrogenase [NAD(+)], cytoplasmic (Gpd1, Q5DTS5); 1-Acyl-sn-glycerol-3-phosphate acyltransferase epsilon (Agpat5, Q9D1E8); 1-acyl-sn-glycerol-3-phosphate acyltransferase epsilon (Agpat5, Q8CGN6); Phosphatidate cytidylyltransferase 2 (Cds2, Q99L43); Phosphatidate cytidylyltransferase 2 (Cds2, Q6NSU1); CDP-diacylglycerol--glycerol-3-phosphate 3-phosphatidyltransferase, mitochondrial (Pgs1, Q8BHF7); CDP-diacylglycerol--glycerol-3-phosphate 3-phosphatidyltransferase, mitochondrial (Pgs1, Q8R4R7); Phosphatidylglycerophosphatase and protein-tyrosine phosphatase 1 (Ptpmt1, Q66GT5); Phosphatidylglycerophosphatase and protein-tyrosine phosphatase 1 (Ptpmt1, Q9D622); Glycerol-3-phosphate acyltransferase; Cardiolipin synthase

## Genes in the diagram
Gpam, Crls1

## Metabolites
Coenzyme A; Cytidine monophosphate; Cytidine triphosphate; Dihydroxyacetone phosphate; Glycerol 3-phosphate; Hydrogen Ion; LysoPA(16:1(9Z)/0:0); NAD; NADH; PA(16:1(9Z)/18:4(6Z,9Z,12Z,15Z)); PG(16:0/16:0); Phosphate; Pyrophosphate; Stearidonoyl-CoA; Water

## References
PMID 3027100, PMID 3755721, PMID 3015943, PMID 1721057, PMID 16682971, PMID 16141072